Reactions with no subsystem in Spiroplasma diminutum CUAS-1
Subsystem of KBase model GCF_000439455.1, a genome-scale metabolic model of Spiroplasma diminutum CUAS-1. It holds 167 reactions and 117 genes.

- → DNA replication in the cytosol. DNA replication, encoded by SDIMI_RS00020 and SDIMI_RS01240 and SDIMI_RS00015 and SDIMI_RS02005 and SDIMI_RS00490 and SDIMI_RS03490 and SDIMI_RS00005 and SDIMI_RS02015 and SDIMI_RS00575 and SDIMI_RS01245 and SDIMI_RS00035 and SDIMI_RS00110 and SDIMI_RS00050 and SDIMI_RS02975 and SDIMI_RS03660.
- 35.5403 H2O + 40.1102 ATP + 0.00309647 NAD + 0.00309647 NADP + 0.00309647 CoA + 0.00309647 FAD + 0.00309647 Pyridoxal phosphate + 0.00309647 S-Adenosyl-L-methionine + 0.219088 L-Glutamate + 0.00309647 Heme + 0.00309647 Mn2+ + 0.50987 Glycine + 0.00309647 Zn2+ + 0.427934 L-Alanine + 0.135407 GTP + 0.285438 L-Lysine + 0.200831 L-Aspartate + 0.00309647 GSH + 0.00309647 Sulfate + 0.246697 L-Arginine + 0.0841036 CTP + 0.219088 L-Glutamine + 0.179456 L-Serine + 0.00309647 TPP + 0.00309647 Cu2+ + 0.127801 L-Methionine + 0.0908319 UTP + 0.00309647 Ca2+ + 0.0472019 L-Tryptophan + 0.154519 L-Phenylalanine + 0.120677 L-Tyrosine + 0.0761465 L-Cysteine + 0.00309647 Tetrahydrofolate + 0.00309647 Cl- + 0.375389 L-Leucine + 0.0238768 dATP + 0.00309647 Putrescine + 0.0792636 L-Histidine + 0.184355 L-Proline + 0.200831 L-Asparagine + 0.00309647 Co2+ + 0.352233 L-Valine + 0.211073 L-Threonine + 0.00309647 Calomide + 0.00309647 10-Formyltetrahydrofolate + 0.00309647 K+ + 0.00309647 Riboflavin + 0.00817261 dGTP + 0.00309647 Mg + 0.00309647 Spermidine + 0.241799 L-Isoleucine + 0.00309647 5-Methyltetrahydrofolate + 0.00817261 dCTP + 0.0238768 TTP + 0.00309647 Siroheme + 0.0250106 Bactoprenyl diphosphate + 0.00309647 Fe2+ + 0.00309647 fe3 + 0.00309647 ACP + 0.00309647 2-Demethylmenaquinone 8 + 0.0250106 core oligosaccharide lipid A + 0.00309647 Menaquinone 8 + 0.010648 phosphatidylethanolamine dioctadecanoyl + 0.010648 Phosphatidylglycerol dioctadecanoyl + 0.00309647 Ubiquinone-8 + 0.0250106 Peptidoglycan polymer (n subunits) + 0.010648 Diisoheptadecanoylphosphatidylethanolamine + 0.010648 Dianteisoheptadecanoylphosphatidylethanolamine + 0.010648 Diisoheptadecanoylphosphatidylglycerol + 0.010648 Dianteisoheptadecanoylphosphatidylglycerol + 0.010648 Stearoylcardiolipin (B. subtilis) + 0.010648 Isoheptadecanoylcardiolipin (B. subtilis) + 0.010648 Anteisoheptadecanoylcardiolipin (B. subtilis) + Protein biosynthesis + DNA replication + RNA transcription → 40 ADP + 39.9969 Phosphate + 0.484617 PPi + 40 H+ + 0.00309647 Dimethylbenzimidazole + 0.00309647 Cobinamide + Biomass + 0.00309647 apo-ACP + 0.0250106 Peptidoglycan polymer (n-1 subunits) in the cytosol. GramNegativeBiomass auto biomass, no gene assigned.
- Undecaprenyl-diphospho-N-acetylmuramoyl--N-acetylglucosamine-L-ala-D-glu-meso-2-6-diaminopimeloyl-D-ala-D-ala + Peptidoglycan polymer (n-1 subunits) → Bactoprenyl diphosphate + Peptidoglycan polymer (n subunits) in the cytosol. Peptidoglycan subunit synthesis, no gene assigned.
- H2O + gly-asp-L ⇌ Glycine + L-Aspartate in the cytosol. aminopeptidase (EC 3.4.13.18), encoded by SDIMI_RS03925 or SDIMI_RS04115 or SDIMI_RS03070.
- H2O + Gly-Phe ⇌ Glycine + L-Phenylalanine in the cytosol. Gly-Phe aminopeptidase (EC 3.4.11.2), encoded by SDIMI_RS03925 or SDIMI_RS04115 or SDIMI_RS03070.
- H2O + L-alanylglycine ⇌ Glycine + L-Alanine in the cytosol. aminopeptidase (EC 3.4.13.18), encoded by SDIMI_RS03925 or SDIMI_RS04115 or SDIMI_RS03070.
- H2O + Gly-Tyr ⇌ Glycine + L-Tyrosine in the cytosol. Gly-Try aminopeptidase (EC 3.4.11.2), encoded by SDIMI_RS03925 or SDIMI_RS04115 or SDIMI_RS03070.
- H2O + Gly-Gln ⇌ Glycine + L-Glutamine in the cytosol. aminopeptidase (EC 3.4.13.18), encoded by SDIMI_RS03925 or SDIMI_RS04115 or SDIMI_RS03070.
- H2O + Gly-Cys ⇌ Glycine + L-Cysteine in the cytosol. Gly-Cys aminopeptidase (EC 3.4.11.2), encoded by SDIMI_RS03925 or SDIMI_RS04115 or SDIMI_RS03070.
- H2O + gly-glu-L ⇌ L-Glutamate + Glycine in the cytosol. methionyl aminopeptidase, encoded by SDIMI_RS03925 or SDIMI_RS04115 or SDIMI_RS03070.
- ATP + L-Glutamate + 10-Formyltetrahydrofolate → ADP + Phosphate + H+ + 10-Formyl-THF-L-glutamate in the cytosol. 10-Formyltetrahydrofolate:L-glutamate ligase (ADP-forming) (EC 6.3.2.12, 6.3.2.17), encoded by SDIMI_RS00325.
- H2O + ala-L-glu-L ⇌ L-Glutamate + L-Alanine in the cytosol. methionyl aminopeptidase, encoded by SDIMI_RS03925 or SDIMI_RS04115 or SDIMI_RS03070.
- H2O + ala-L-Thr-L ⇌ L-Alanine + L-Threonine in the cytosol. methionyl aminopeptidase, encoded by SDIMI_RS03925 or SDIMI_RS04115 or SDIMI_RS03070.
- H2O + Ala-Gln ⇌ L-Alanine + L-Glutamine in the cytosol. aminopeptidase (EC 3.4.13.18), encoded by SDIMI_RS03925 or SDIMI_RS04115 or SDIMI_RS03070.
- H2O + ala-L-asp-L ⇌ L-Alanine + L-Aspartate in the cytosol. aminopeptidase (EC 3.4.13.18), encoded by SDIMI_RS03925 or SDIMI_RS04115 or SDIMI_RS03070.
- H2O + Ala-His ⇌ L-Alanine + L-Histidine in the cytosol. aminopeptidase (EC 3.4.13.18), encoded by SDIMI_RS03925 or SDIMI_RS04115 or SDIMI_RS03070.
- H2O + H+ + met-L-ala-L ⇌ L-Alanine + L-Methionine in the cytosol. methionyl aminopeptidase, encoded by SDIMI_RS03925 or SDIMI_RS04115 or SDIMI_RS03070.
- Acetyl-CoA + L-Alanine → CoA + 2-Amino-4-oxopentanoate in the cytosol. rxn00281 (EC 2.3.1.-), no gene assigned.
- H2O + Gly-Met ⇌ Glycine + L-Methionine in the cytosol. aminopeptidase (EC 3.4.13.18), encoded by SDIMI_RS03925 or SDIMI_RS04115 or SDIMI_RS03070.
- H2O + Gly-Leu ⇌ Glycine + L-Leucine in the cytosol. Gly-Leu aminopeptidase (EC 3.4.11.2), encoded by SDIMI_RS03925 or SDIMI_RS04115 or SDIMI_RS03070.
- H2O + gly-asn-L ⇌ Glycine + L-Asparagine in the cytosol. methionyl aminopeptidase, encoded by SDIMI_RS03925 or SDIMI_RS04115 or SDIMI_RS03070.
- NADH + Acetate + Glycine + 2 H+ → H2O + NAD + L-Threonine in the cytosol. Threonine dehydrogenase, no gene assigned.
- ATP + NH3 + L-Aspartate → ADP + Phosphate + H+ + L-Asparagine in the cytosol. L-Aspartate:ammonia ligase (ADP-forming) (EC 6.3.1.4), no gene assigned.
- Glycerol-3-phosphate + fa4coa → CoA + 1-anteisopentadecanoyl-sn-glycerol 3-phosphate in the cytosol. anteisopentadecanoyl-glycerol-3-phosphate O-acyltransferase (EC 2.3.1.15), encoded by SDIMI_RS02175 and SDIMI_RS03500.
- fa4coa + 1-anteisopentadecanoyl-sn-glycerol 3-phosphate → CoA + H+ + 1,2-dianteisopentadecanoyl-sn-glycerol 3-phosphate in the cytosol. anteisopentadecanoyl-1-acylglycerol-3-phosphate O-acyltransferase (EC 2.3.1.51), encoded by SDIMI_RS03120.
- CTP + 1,2-dianteisopentadecanoyl-sn-glycerol 3-phosphate ⇌ PPi + H+ + CDP-1,2-dianteisopentadecanoylglycerol in the cytosol. anteisopentadecanoyl-phosphatidate cytidylyltransferase (EC 2.7.7.41), encoded by SDIMI_RS03060.
- Glycerol-3-phosphate + CDP-1,2-dianteisopentadecanoylglycerol ⇌ CMP + Dianteisopentadecanoylphosphatidylglycerophosphate in the cytosol. anteisopentadecanoyl-CDPdiacylglycerol:sn-glycerol-3-phosphate 3-phosphatidyltransferase (EC 2.7.8.5), encoded by SDIMI_RS03700.
- ATP + 1,2-Dianteisopentadecanoyl-sn-glycerol ⇌ ADP + 1,2-dianteisopentadecanoyl-sn-glycerol 3-phosphate in the cytosol. anteisopentadecanoyl-Diacylglycerol kinase (EC 2.7.1.107), encoded by SDIMI_RS03020.
- ATP + 1,2-Dianteisoheptadecanoyl-sn-glycerol ⇌ ADP + 1,2-dianteisoheptadecanoyl-sn-glycerol 3-phosphate in the cytosol. anteisoheptadecanoyl-Diacylglycerol kinase (EC 2.7.1.107), encoded by SDIMI_RS03020.
- CTP + 1,2-dianteisoheptadecanoyl-sn-glycerol 3-phosphate ⇌ PPi + H+ + CDP-1,2-dianteisoheptadecanoylglycerol in the cytosol. anteisoheptadecanoyl-phosphatidate cytidylyltransferase (EC 2.7.7.41), encoded by SDIMI_RS03060.
- Glycerol-3-phosphate + CDP-1,2-dianteisoheptadecanoylglycerol ⇌ CMP + Dianteisoheptadecanoylphosphatidylglycerophosphate in the cytosol. anteisoheptadecanoyl-CDPdiacylglycerol:sn-glycerol-3-phosphate 3-phosphatidyltransferase (EC 2.7.8.5), encoded by SDIMI_RS03700.
- H2O + Dianteisoheptadecanoylphosphatidylglycerophosphate → Phosphate + H+ + Dianteisoheptadecanoylphosphatidylglycerol in the cytosol. anteisoheptadecanoyl-Phosphatidylglycerophosphate phosphohydrolase (EC 3.1.3.27), no gene assigned.
- 2 Dianteisoheptadecanoylphosphatidylglycerol → Glycerol + Anteisoheptadecanoylcardiolipin (B. subtilis) in the cytosol. anteisoheptadecanoyl-cardiolipin synthase, no gene assigned.
- L-Serine + CDP-1,2-dianteisoheptadecanoylglycerol → CMP + 2 H+ + Dianteisoheptadecanoylphosphatidylserine in the cytosol. anteisoheptadecanoyl-CDPdiacylglycerol-serine O-phosphatidyltransferase (EC 2.7.8.8), no gene assigned.
- 2 H+ + Dianteisoheptadecanoylphosphatidylserine → CO2 + Dianteisoheptadecanoylphosphatidylethanolamine in the cytosol. anteisoheptadecanoyl-phosphatidylserine decarboxylase (EC 4.1.1.65), no gene assigned.
- NADPH + H+ + 8-methyl-3-oxo-nonanoyl-ACP ⇌ NADP + 8-methyl-3-hydroxy-nonanoyl-ACP in the cytosol. 8-methyl-3-oxo-nonanoyl-ACP:NADP+ oxidoreductase (EC 1.1.1.0), encoded by SDIMI_RS03695.
- NAD + TTP ⇌ NADP + H+ + dTDP in the cytosol. NAD kinase (dTTP) (EC 2.7.1.23), encoded by SDIMI_RS01105.
- H2O + gly-pro-L → Glycine + L-Proline in the cytosol. methionyl aminopeptidase, encoded by SDIMI_RS03925 or SDIMI_RS04115 or SDIMI_RS03070.
- NADPH + H+ + 3-Oxooctodecanoyl-ACP ⇌ NADP + 3-Hydroxyoctodecanoyl-ACP in the cytosol. 3-Hydroxyoctodecanoyl-ACP:NADP+ oxidoreductase (EC 1.1.1.0), encoded by SDIMI_RS03695.
- ATP + 1,2-Diisopentadecanoyl-sn-glycerol ⇌ ADP + 1,2-diisopentadecanoyl-sn-glycerol 3-phosphate in the cytosol. isopentadecanoyl-Diacylglycerol kinase (EC 2.7.1.107), encoded by SDIMI_RS03020.
- CTP + 1,2-diisopentadecanoyl-sn-glycerol 3-phosphate ⇌ PPi + H+ + CDP-1,2-diisopentadecanoylglycerol in the cytosol. isopentadecanoyl-phosphatidate cytidylyltransferase (EC 2.7.7.41), encoded by SDIMI_RS03060.
- Glycerol-3-phosphate + CDP-1,2-diisopentadecanoylglycerol ⇌ CMP + Diisopentadecanoylphosphatidylglycerophosphate in the cytosol. isopentadecanoyl-CDPdiacylglycerol:sn-glycerol-3-phosphate 3-phosphatidyltransferase (EC 2.7.8.5), encoded by SDIMI_RS03700.
- H+ + strcoa + 1-octadecanoyl-sn-glycerol 3-phosphate → CoA + 1,2-dioctadecanoyl-sn-glycerol 3-phosphate in the cytosol. stearoyl-1-acylglycerol-3-phosphate O-acyltransferase (EC 2.3.1.51), encoded by SDIMI_RS03120.
- NADPH + H+ + 4-methyl-3-oxo-pentanoyl-ACP ⇌ NADP + 4-methyl-3-hydroxy-pentanoyl-ACP in the cytosol. 4-methyl-3-oxo-pentanoyl-ACP:NADP+ oxidoreductase (EC 1.1.1.0), encoded by SDIMI_RS03695.
- Glycerol-3-phosphate + fa3coa → CoA + 1-isopentadecanoyl-sn-glycerol 3-phosphate in the cytosol. isopentadecanoyl-glycerol-3-phosphate O-acyltransferase (EC 2.3.1.15), encoded by SDIMI_RS02175 and SDIMI_RS03500.
- fa3coa + 1-isopentadecanoyl-sn-glycerol 3-phosphate → CoA + H+ + 1,2-diisopentadecanoyl-sn-glycerol 3-phosphate in the cytosol. isopentadecanoyl-1-acylglycerol-3-phosphate O-acyltransferase (EC 2.3.1.51), encoded by SDIMI_RS03120.
- NADPH + H+ + 10-methyl-3-oxo-undecanoyl-ACP ⇌ NADP + 10-methyl-3-hydroxy-undecanoyl-ACP in the cytosol. 10-methyl-3-oxo-undecanoyl-ACP:NADP+ oxidoreductase (EC 1.1.1.0), encoded by SDIMI_RS03695.
- H+ + dATP + GMP ⇌ GDP + dADP in the cytosol. guanylate kinase (GMP:dATP), encoded by SDIMI_RS03580.
- → RNA transcription in the cytosol. RNA transcription, encoded by SDIMI_RS03495 and SDIMI_RS01810 and SDIMI_RS03900 and SDIMI_RS00225 and SDIMI_RS01710 and SDIMI_RS04415 and SDIMI_RS00220 and SDIMI_RS01490 and SDIMI_RS02970.
- H2O + Ala-Leu → L-Alanine + L-Leucine in the cytosol. aminopeptidase (EC 3.4.13.18), encoded by SDIMI_RS03925 or SDIMI_RS04115 or SDIMI_RS03070.
- → Protein biosynthesis in the cytosol. Protein biosynthesis, encoded by SDIMI_RS01475 and SDIMI_RS03295 and SDIMI_RS03280 and SDIMI_RS00150 and SDIMI_RS04010 and SDIMI_RS03940 and SDIMI_RS01600 and SDIMI_RS04360 and SDIMI_RS04135 and SDIMI_RS01160 and SDIMI_RS04420 and SDIMI_RS02385 and SDIMI_RS00120 and SDIMI_RS04205 and SDIMI_RS04060 and SDIMI_RS03955 and SDIMI_RS03840 and SDIMI_RS03845 and SDIMI_RS03905 and SDIMI_RS00585 and SDIMI_RS03895 and SDIMI_RS03965 and SDIMI_RS03980 and SDIMI_RS01085 and SDIMI_RS03290 and SDIMI_RS04015 and SDIMI_RS03530 and SDIMI_RS02070 and SDIMI_RS03985 and SDIMI_RS01495 and SDIMI_RS00205 and SDIMI_RS01180 and SDIMI_RS03910 and SDIMI_RS01100 and SDIMI_RS04025 and SDIMI_RS00105 and SDIMI_RS04250 and SDIMI_RS04005 and SDIMI_RS00115 and SDIMI_RS03945 and SDIMI_RS00590 and SDIMI_RS03745 and SDIMI_RS02400 and SDIMI_RS01770 and SDIMI_RS03715 and SDIMI_RS04030 and SDIMI_RS00025 and SDIMI_RS01930 and SDIMI_RS00470 and SDIMI_RS01010 and SDIMI_RS00210 and SDIMI_RS03975 and SDIMI_RS03685 and SDIMI_RS04040 and SDIMI_RS04035 and SDIMI_RS00760 and SDIMI_RS01925 and SDIMI_RS03180 and SDIMI_RS03970 and SDIMI_RS03915 and SDIMI_RS04000 and SDIMI_RS01090 and SDIMI_RS03950 and SDIMI_RS00090 and SDIMI_RS04020 and SDIMI_RS04140 and SDIMI_RS04550 and SDIMI_RS00185 and SDIMI_RS03075 and SDIMI_RS00060 and SDIMI_RS04300 and SDIMI_RS03960.
- NADPH + H+ + 14-methyl-3-oxo-pentadecanoyl-ACP ⇌ NADP + 14-methyl-3-hydroxy-pentadecanoyl-ACP in the cytosol. 14-methyl-3-oxo-pentadecanoyl-ACP:NADP+ oxidoreductase (EC 1.1.1.0), encoded by SDIMI_RS03695.
- ATP + 1,2-Diisohexadecanoyl-sn-glycerol ⇌ ADP + 1,2-diisohexadecanoyl-sn-glycerol 3-phosphate in the cytosol. isohexadecanoyl-Diacylglycerol kinase (EC 2.7.1.107), encoded by SDIMI_RS03020.
- CTP + 1,2-diisohexadecanoyl-sn-glycerol 3-phosphate ⇌ PPi + H+ + CDP-1,2-diisohexadecanoylglycerol in the cytosol. isohexadecanoyl-phosphatidate cytidylyltransferase (EC 2.7.7.41), encoded by SDIMI_RS03060.
- Glycerol-3-phosphate + CDP-1,2-diisohexadecanoylglycerol ⇌ CMP + Diisohexadecanoylphosphatidylglycerophosphate in the cytosol. isohexadecanoyl-CDPdiacylglycerol:sn-glycerol-3-phosphate 3-phosphatidyltransferase (EC 2.7.8.5), encoded by SDIMI_RS03700.
- ATP + D-Fructose ⇌ ADP + H+ + D-fructose-6-phosphate in the cytosol. ATP:D-fructose 6-phosphotransferase (EC 2.7.1.1, 2.7.1.4), encoded by SDIMI_RS02520.
- D-glucose-6-phosphate ⇌ D-fructose-6-phosphate in the cytosol. D-glucose-6-phosphate aldose-ketose-isomerase (EC 5.3.1.9), encoded by SDIMI_RS03345.
- ATP + 1,2-Diisoheptadecanoyl-sn-glycerol ⇌ ADP + 1,2-diisoheptadecanoyl-sn-glycerol 3-phosphate in the cytosol. isoheptadecanoyl-Diacylglycerol kinase (EC 2.7.1.107), encoded by SDIMI_RS03020.
- CTP + 1,2-diisoheptadecanoyl-sn-glycerol 3-phosphate ⇌ PPi + H+ + CDP-1,2-diisoheptadecanoylglycerol in the cytosol. isoheptadecanoyl-phosphatidate cytidylyltransferase (EC 2.7.7.41), encoded by SDIMI_RS03060.
- Glycerol-3-phosphate + CDP-1,2-diisoheptadecanoylglycerol ⇌ CMP + Diisoheptadecanoylphosphatidylglycerophosphate in the cytosol. isoheptadecanoyl-CDPdiacylglycerol:sn-glycerol-3-phosphate 3-phosphatidyltransferase (EC 2.7.8.5), encoded by SDIMI_RS03700.
- H2O + Diisoheptadecanoylphosphatidylglycerophosphate → Phosphate + H+ + Diisoheptadecanoylphosphatidylglycerol in the cytosol. isoheptadecanoyl-Phosphatidylglycerophosphate phosphohydrolase (EC 3.1.3.27), no gene assigned.
- 2 Diisoheptadecanoylphosphatidylglycerol → Glycerol + Isoheptadecanoylcardiolipin (B. subtilis) in the cytosol. isoheptadecanoyl-cardiolipin synthase, no gene assigned.
- L-Serine + CDP-1,2-diisoheptadecanoylglycerol → CMP + 2 H+ + Diisoheptadecanoylphosphatidylserine in the cytosol. isoheptadecanoyl-CDPdiacylglycerol-serine O-phosphatidyltransferase (EC 2.7.8.8), no gene assigned.
- 2 H+ + Diisoheptadecanoylphosphatidylserine → CO2 + Diisoheptadecanoylphosphatidylethanolamine in the cytosol. isoheptadecanoyl-phosphatidylserine decarboxylase (EC 4.1.1.65), no gene assigned.
- Glycerol-3-phosphate + fa1coa → CoA + 1-isotetradecanoyl-sn-glycerol 3-phosphate in the cytosol. isotetradecanoyl-glycerol-3-phosphate O-acyltransferase (EC 2.3.1.15), encoded by SDIMI_RS02175 and SDIMI_RS03500.
- fa1coa + 1-isotetradecanoyl-sn-glycerol 3-phosphate → CoA + H+ + 1,2-diisotetradecanoyl-sn-glycerol 3-phosphate in the cytosol. isotetradecanoyl-1-acylglycerol-3-phosphate O-acyltransferase (EC 2.3.1.51), encoded by SDIMI_RS03120.
- CTP + 1,2-diisotetradecanoyl-sn-glycerol 3-phosphate ⇌ PPi + H+ + CDP-1,2-diisotetradecanoylglycerol in the cytosol. isotetradecanoyl-phosphatidate cytidylyltransferase (EC 2.7.7.41), encoded by SDIMI_RS03060.
- Glycerol-3-phosphate + CDP-1,2-diisotetradecanoylglycerol ⇌ CMP + Diisotetradecanoylphosphatidylglycerophosphate in the cytosol. isotetradecanoyl-CDPdiacylglycerol:sn-glycerol-3-phosphate 3-phosphatidyltransferase (EC 2.7.8.5), encoded by SDIMI_RS03700.
- ATP + 1,2-Diisotetradecanoyl-sn-glycerol ⇌ ADP + 1,2-diisotetradecanoyl-sn-glycerol 3-phosphate in the cytosol. isotetradecanoyl-Diacylglycerol kinase (EC 2.7.1.107), encoded by SDIMI_RS03020.
- Glycerol-3-phosphate + Myristoyl-CoA → CoA + 1-tetradecanoyl-sn-glycerol 3-phosphate in the cytosol. myristoyl-glycerol-3-phosphate O-acyltransferase (EC 2.3.1.15), encoded by SDIMI_RS02175 and SDIMI_RS03500.
- H+ + Myristoyl-CoA + 1-tetradecanoyl-sn-glycerol 3-phosphate → CoA + 1,2-ditetradecanoyl-sn-glycerol 3-phosphate in the cytosol. myristoyl-1-acylglycerol-3-phosphate O-acyltransferase (EC 2.3.1.51), encoded by SDIMI_RS03120.
- H2O + 5-Hydroxyisourate → CO2 + H+ + (R)-Allantoin in the cytosol. rxn04132, no gene assigned.
- Glycerol-3-phosphate + fa6coa → CoA + 1-isohexadecanoyl-sn-glycerol 3-phosphate in the cytosol. isohexadecanoyl-glycerol-3-phosphate O-acyltransferase (EC 2.3.1.15), encoded by SDIMI_RS02175 and SDIMI_RS03500.
- fa6coa + 1-isohexadecanoyl-sn-glycerol 3-phosphate → CoA + H+ + 1,2-diisohexadecanoyl-sn-glycerol 3-phosphate in the cytosol. isohexadecanoyl-1-acylglycerol-3-phosphate O-acyltransferase (EC 2.3.1.51), encoded by SDIMI_RS03120.
- H2O + alpha-Methyl-D-glucoside ⇌ D-Glucose + Methanol in the cytosol. beta-glucosidase (methyl-alpha-D-glucoside) (EC 3.2.1.21), encoded by SDIMI_RS02755 and SDIMI_RS02720.
- H2O + beta-Methylglucoside ⇌ D-Glucose + Methanol in the cytosol. beta-glucosidase (EC 3.2.1.21), encoded by SDIMI_RS02755 and SDIMI_RS02720.
- H+ + Glycerol-3-phosphate + Palmitoyl-CoA → CoA + 1-hexadecanoyl-sn-glycerol 3-phosphate in the cytosol. glycerol-3-phosphate: acyl-coa acyltransferase (16:0) (EC 2.3.1.15), encoded by SDIMI_RS02175 and SDIMI_RS03500.
- Palmitoyl-CoA + 1-hexadecanoyl-sn-glycerol 3-phosphate → CoA + 1,2-dihexadecanoyl-sn-glycerol 3-phosphate in the cytosol. palmitoyl-1-acylglycerol-3-phosphate O-acyltransferase (EC 2.3.1.51), encoded by SDIMI_RS03120.
- NAD + Dihydrolipoamide ⇌ NADH + H+ + Lipoamide in the cytosol. Dihydrolipoamide:NAD+ oxidoreductase (EC 1.8.1.4), encoded by SDIMI_RS04080.
- NADPH + H+ + 6-methyl-3-oxo-heptanoyl-ACP ⇌ NADP + 6-methyl-3-hydroxy-heptanoyl-ACP in the cytosol. 6-methyl-3-oxo-heptanoyl-ACP:NADP+ oxidoreductase (EC 1.1.1.0), encoded by SDIMI_RS03695.
- H2O + cellobiose 6-phoshate → D-Glucose + D-glucose-6-phosphate in the cytosol. 6-phospho-beta-D-glucosyl-(1->4)-D-glucose 6-phosphoglucohydrolase (EC 3.2.1.86), encoded by SDIMI_RS02500 and SDIMI_RS02755 and SDIMI_RS02905.
- H2O + 5-Hydroxyisourate → CO2 + H+ + Allantoin in the cytosol. rxn04133, no gene assigned.
- H2O2 + trdrd → 2 H2O + trdox in the cytosol. hydrogen peroxide reductase (thioredoxin) (EC 1.11.1.-), encoded by SDIMI_RS00660.
- NADPH + H+ + 12-methyl-3-oxo-tridecanoyl-ACP ⇌ NADP + 12-methyl-3-hydroxy-tridecanoyl-ACP in the cytosol. 12-methyl-3-oxo-tridecanoyl-ACP:NADP+ oxidoreductase (EC 1.1.1.0), encoded by SDIMI_RS03695.
- 3 Phosphate + 3 H+ + Guanosine → 3 H2O + GTP in the cytosol. Nucleoside triphosphatase, no gene assigned.
- H2O + AIR → 0.5 O2 + Phosphate + H+ + Glycolaldehyde + Toxopyrimidine in the cytosol. 4-amino-5-hydroxymethyl-2-methylpyrimidine synthetase, no gene assigned.
- NH3 + H2O2 + Glycolaldehyde → H2O + O2 + Aminoethanol in the cytosol. Ethanolamine:oxygen oxidoreductase (deaminating) (EC 1.4.3.8), no gene assigned.
- CoA + Succinate + H+ → H2O + Succinyl-CoA in the cytosol. Succinyl-CoA hydrolase (EC 3.1.2.3), no gene assigned.
- Isopentenyldiphosphate + all-trans-Heptaprenyl diphosphate → PPi + H+ + Farnesylfarnesylgeraniol in the cytosol. rxn12008 (EC 2.5.1.-), no gene assigned.
- H+ + Anthranilate → CO2 + Aniline in the cytosol. 2-Aminobenzoate carboxy-lyase (EC 4.1.1.24), no gene assigned.
- CO2 + Aniline → H+ + ABEE in the cytosol. 4-Aminobenzoate carboxy-lyase (EC 4.1.1.24), no gene assigned.
- Acetate + Oxaloacetate → Citrate in the cytosol. citrate oxaloacetate-lyase (forming acetate from the pro-S carboxymethyl group of citrate) (EC 4.1.3.6), no gene assigned.
- Citrate → Isocitrate in the cytosol. citrate hydroxymutase (EC 4.2.1.3), no gene assigned.
- NAD + 4-Hydroxy-benzylalcohol → NADH + H+ + p-Hydroxybenzaldehyde in the cytosol. 4-hydroxy-benzyl-alcohol dehydrogenase, no gene assigned.
- Acetyl-CoA + p-Hydroxybenzaldehyde → H2O + 4-Coumaroyl-CoA in the cytosol. Enoyl-CoA hydratase/aldolase, no gene assigned.
- 2-Oxobutyrate + 2-Hydroxyethyl-ThPP → TPP + 2-Aceto-2-hydroxybutanoate in the cytosol. (S)-2-Aceto-2-hydroxybutanoate pyruvate-lyase (carboxylating) (EC 2.2.1.6), no gene assigned.
- O2 + 2-Octaprenyl-6-methoxyphenol → H2O + 2-Octaprenyl-6-methoxy-1,4-benzoquinone in the cytosol. 2-octaprenyl-6-methoxyphenol hydroxylase, no gene assigned.
- 2-Oxoglutarate + H+ + Isochorismate → CO2 + Pyruvate + SHCHC in the cytosol. menaquinone biosynthesis protein-related (EC 2.5.1.64, 4.1.1.71, 4.1.3.-), no gene assigned.
- Pyruvate + D-Arabinose → KDO in the cytosol. 3-deoxy-D-manno-octulosonate D-arabinose-lyase (pyruvate-forming) (EC 4.1.2.23), no gene assigned.
- Pyruvate + 2-Hydroxyethyl-ThPP → TPP + ALCTT in the cytosol. 2-Acetolactate pyruvate-lyase (carboxylating) (EC 2.2.1.6), no gene assigned.
- H2O + NAD + N2 → NADH + H+ + Nitrous oxide in the cytosol. Nitrogen:(NAD) oxidoreductase (N2O-forming) (EC 1.7.99.6), no gene assigned.
- 2 H2O + 2 Tiglyl-CoA → O2 + 2 2-Methylbutyryl-CoA in the cytosol. (S)-2-methylbutanoyl-CoA:oxygen 2,3-oxidoreductase (EC 1.3.99.2), no gene assigned.
- 2-Methylbutyryl-CoA + ACP → CoA + H+ + 2-methylbutyryl-ACP in the cytosol. 2-methylbutanoyl-CoA:[acyl-carrier-protein] transferase (EC 2.3.1.0), no gene assigned.
- Malonyl-acyl-carrierprotein- + 2-methylbutyryl-ACP → CO2 + ACP + 4-methyl-3-oxo-hexanoyl-ACP in the cytosol. 4-methyl-3-oxo-hexanoyl-ACP:malonyl-[acyl-carrier-protein] C-acyltransferase (decarboxylating) (EC 2.3.1.0), no gene assigned.
- Isovaleryl-CoA + ACP → CoA + H+ + isovaleryl-ACP in the cytosol. 3-methylbutanoyl-CoA:[acyl-carrier-protein] transferase (EC 2.3.1.0), no gene assigned.
- Malonyl-acyl-carrierprotein- + isovaleryl-ACP → CO2 + ACP + 5-methyl-3-oxo-hexanoyl-ACP in the cytosol. 3-methylbutanoyl-ACP:malonyl-[acyl-carrier-protein] C-acyltransferase (decarboxylating) (EC 2.3.1.0), no gene assigned.
- NADPH + H+ + 5-methyl-3-oxo-hexanoyl-ACP ⇌ NADP + 5-methyl-3-hydroxy-hexanoyl-ACP in the cytosol. 5-methyl-3-oxo-hexanoyl-ACP:NADP+ oxidoreductase (EC 1.1.1.0), encoded by SDIMI_RS03695.
- 5-methyl-3-hydroxy-hexanoyl-ACP → H2O + 5-methyl-trans-hex-2-enoyl-ACP in the cytosol. 5-methyl-3-hydroxy-hexanoyl-ACP hydro-lyase (EC 4.2.1.0), no gene assigned.
- NADPH + H+ + 5-methyl-trans-hex-2-enoyl-ACP → NADP + 5-methyl-hexanoyl-ACP in the cytosol. 5-methyl-trans-hex-2-enoyl-ACP:NADP+ oxidoreductase (A-specific) (EC 1.3.1.0), no gene assigned.
- Malonyl-acyl-carrierprotein- + 5-methyl-hexanoyl-ACP → CO2 + ACP + 7-methyl-3-oxo-octanoyl-ACP in the cytosol. 5-methyl-hexanoyl-ACP:malonyl-[acyl-carrier-protein] C-acyltransferase (decarboxylating) (EC 2.3.1.0), no gene assigned.
- NADPH + H+ + 7-methyl-3-oxo-octanoyl-ACP ⇌ NADP + 7-methyl-3-hydroxy-octanoyl-ACP in the cytosol. 7-methyl-3-oxo-octanoyl-ACP:NADP+ oxidoreductase (EC 1.1.1.0), encoded by SDIMI_RS03695.
- 7-methyl-3-hydroxy-octanoyl-ACP → H2O + 7-methyl-trans-oct-2-enoyl-ACP in the cytosol. 7-methyl-3-hydroxy-octanoyl-ACP hydro-lyase (EC 4.2.1.0), no gene assigned.
- NADPH + H+ + 7-methyl-trans-oct-2-enoyl-ACP → NADP + 7-methyl-octanoyl-ACP in the cytosol. 7-methyl-trans-oct-2-enoyl-ACP:NADP+ oxidoreductase (A-specific) (EC 1.3.1.0), no gene assigned.
- Malonyl-acyl-carrierprotein- + 7-methyl-octanoyl-ACP → CO2 + ACP + 9-methyl-3-oxo-decanoyl-ACP in the cytosol. 7-methyl-octanoyl-ACP:malonyl-[acyl-carrier-protein] C-acyltransferase (decarboxylating) (EC 2.3.1.0), no gene assigned.
- NADPH + H+ + 9-methyl-3-oxo-decanoyl-ACP ⇌ NADP + 9-methyl-3-hydroxy-decanoyl-ACP in the cytosol. 9-methyl-3-oxo-decanoyl-ACP:NADP+ oxidoreductase (EC 1.1.1.0), encoded by SDIMI_RS03695.
- 9-methyl-3-hydroxy-decanoyl-ACP → H2O + 9-methyl-trans-dec-2-enoyl-ACP in the cytosol. 9-methyl-3-hydroxy-decanoyl-ACP hydro-lyase (EC 4.2.1.0), no gene assigned.
- NADH + H+ + 9-methyl-trans-dec-2-enoyl-ACP → NAD + 9-methyl-decanoyl-ACP in the cytosol. 9-methyl-trans-dec-2-enoyl-ACP:NAD+ oxidoreductase (A-specific) (EC 1.3.1.0), no gene assigned.
- Malonyl-acyl-carrierprotein- + 9-methyl-decanoyl-ACP → CO2 + ACP + 11-methyl-3-oxo-dodecanoyl-ACP in the cytosol. 9-methyl-decanoyl-ACP:malonyl-[acyl-carrier-protein] C-acyltransferase (decarboxylating) (EC 2.3.1.0), no gene assigned.
- NADPH + H+ + 11-methyl-3-oxo-dodecanoyl-ACP ⇌ NADP + 11-methyl-3-hydroxy-dodecanoyl-ACP in the cytosol. 11-methyl-3-oxo-dodecanoyl-ACP:NADP+ oxidoreductase (EC 1.1.1.0), encoded by SDIMI_RS03695.
- 11-methyl-3-hydroxy-dodecanoyl-ACP → H2O + 11-methyl-trans-dodec-2-enoyl-ACP in the cytosol. 11-methyl-3-hydroxy-dodecanoyl-ACP hydro-lyase (EC 4.2.1.0), no gene assigned.
- NADH + H+ + 11-methyl-trans-dodec-2-enoyl-ACP → NAD + 11-methyl-dodecanoyl-ACP in the cytosol. 11-methyl-trans-dodec-2-enoyl-ACP:NAD+ oxidoreductase (A-specific) (EC 1.3.1.0), no gene assigned.
- Malonyl-acyl-carrierprotein- + 11-methyl-dodecanoyl-ACP → CO2 + ACP + 13-methyl-3-oxo-tetra-decanoyl-ACP in the cytosol. 11-methyl-dodecanoyl-ACP:malonyl-[acyl-carrier-protein] C-acyltransferase (decarboxylating) (EC 2.3.1.0), no gene assigned.
- NADPH + H+ + 13-methyl-3-oxo-tetra-decanoyl-ACP ⇌ NADP + 13-methyl-3-hydroxy-tetra-decanoyl-ACP in the cytosol. 13-methyl-3-oxo-tetra-decanoyl-ACP:NADP+ oxidoreductase (EC 1.1.1.0), encoded by SDIMI_RS03695.
- 13-methyl-3-hydroxy-tetra-decanoyl-ACP → H2O + 13-methyl-trans-tetra-dec-2-enoyl-ACP in the cytosol. 13-methyl-3-hydroxy-tetra-decanoyl-ACP hydro-lyase (EC 4.2.1.0), no gene assigned.
- NADH + H+ + 13-methyl-trans-tetra-dec-2-enoyl-ACP → NAD + 13-methyl-tetra-decanoyl-ACP in the cytosol. 13-methyl-trans-tetra-dec-2-enoyl-ACP:NAD+ oxidoreductase (A-specific) (EC 1.3.1.0), no gene assigned.
- Malonyl-acyl-carrierprotein- + 13-methyl-tetra-decanoyl-ACP → CO2 + ACP + 15-methyl-3-oxo-hexa-decanoyl-ACP in the cytosol. 13-methyl-tetra-decanoyl-ACP:malonyl-[acyl-carrier-protein] C-acyltransferase (decarboxylating) (EC 2.3.1.0), no gene assigned.
- NADPH + H+ + 15-methyl-3-oxo-hexa-decanoyl-ACP ⇌ NADP + 15-methyl-3-hydroxy-hexa-decanoyl-ACP in the cytosol. 15-methyl-3-oxo-hexa-decanoyl-ACP:NADP+ oxidoreductase (EC 1.1.1.0), encoded by SDIMI_RS03695.
- 15-methyl-3-hydroxy-hexa-decanoyl-ACP → H2O + 15-methyl-trans-hexa-dec-2-enoyl-ACP in the cytosol. 15-methyl-3-hydroxy-hexa-decanoyl-ACP hydro-lyase (EC 4.2.1.0), no gene assigned.
- NADPH + H+ + 15-methyl-trans-hexa-dec-2-enoyl-ACP → NADP + 15-methyl-hexa-decanoyl-ACP in the cytosol. 15-methyl-trans-hexa-dec-2-enoyl-ACP:NADP+ oxidoreductase (A-specific) (EC 1.3.1.0), no gene assigned.
- CoA + 2 H+ + 15-methyl-hexa-decanoyl-ACP → fa11coa + ACP in the cytosol. 15-methyl-hexa-decanoyl-ACP:[acyl-carrier-protein] transferase (EC 2.3.1.0), no gene assigned.
- Glycerol-3-phosphate + fa11coa → CoA + 1-isoheptadecanoyl-sn-glycerol 3-phosphate in the cytosol. isoheptadecanoyl-glycerol-3-phosphate O-acyltransferase (EC 2.3.1.15), encoded by SDIMI_RS02175 and SDIMI_RS03500.
- fa11coa + 1-isoheptadecanoyl-sn-glycerol 3-phosphate → CoA + H+ + 1,2-diisoheptadecanoyl-sn-glycerol 3-phosphate in the cytosol. isoheptadecanoyl-1-acylglycerol-3-phosphate O-acyltransferase (EC 2.3.1.51), encoded by SDIMI_RS03120.
- NADPH + H+ + 4-methyl-3-oxo-hexanoyl-ACP ⇌ NADP + 4-methyl-3-hydroxy-hexanoyl-ACP in the cytosol. 4-methyl-3-oxo-hexanoyl-ACP:NADP+ oxidoreductase (EC 1.1.1.0), encoded by SDIMI_RS03695.
- 4-methyl-3-hydroxy-hexanoyl-ACP → H2O + 4-methyl-trans-hex-2-enoyl-ACP in the cytosol. 4-methyl-3-hydroxy-hexanoyl-ACP hydro-lyase (EC 4.2.1.0), no gene assigned.
- NADPH + H+ + 4-methyl-trans-hex-2-enoyl-ACP → NADP + 4-methyl-hexanoyl-ACP in the cytosol. 4-methyl-trans-hex-2-enoyl-ACP:NADP+ oxidoreductase (A-specific) (EC 1.3.1.0), no gene assigned.
- Malonyl-acyl-carrierprotein- + 4-methyl-hexanoyl-ACP → CO2 + ACP + 6-methyl-3-oxo-octanoyl-ACP in the cytosol. 4-methyl-hexanoyl-ACP:malonyl-[acyl-carrier-protein] C-acyltransferase (decarboxylating) (EC 2.3.1.0), no gene assigned.
- NADPH + H+ + 6-methyl-3-oxo-octanoyl-ACP ⇌ NADP + 6-methyl-3-hydroxy-octanoyl-ACP in the cytosol. 6-methyl-3-oxo-octanoyl-ACP:NADP+ oxidoreductase (EC 1.1.1.0), encoded by SDIMI_RS03695.
- 6-methyl-3-hydroxy-octanoyl-ACP → H2O + 6-methyl-trans-oct-2-enoyl-ACP in the cytosol. 6-methyl-3-hydroxy-octanoyl-ACP hydro-lyase (EC 4.2.1.0), no gene assigned.
- NADH + H+ + 6-methyl-trans-oct-2-enoyl-ACP → NAD + 6-methyl-octanoyl-ACP in the cytosol. 6-methyl-trans-oct-2-enoyl-ACP:NAD+ oxidoreductase (A-specific) (EC 1.3.1.0), no gene assigned.
- Malonyl-acyl-carrierprotein- + 6-methyl-octanoyl-ACP → CO2 + ACP + 8-methyl-3-oxo-decanoyl-ACP in the cytosol. 6-methyl-octanoyl-ACP:malonyl-[acyl-carrier-protein] C-acyltransferase (decarboxylating) (EC 2.3.1.0), no gene assigned.
- NADPH + H+ + 8-methyl-3-oxo-decanoyl-ACP ⇌ NADP + 8-methyl-3-hydroxy-decanoyl-ACP in the cytosol. 8-methyl-3-oxo-decanoyl-ACP:NADP+ oxidoreductase (EC 1.1.1.0), encoded by SDIMI_RS03695.
- 8-methyl-3-hydroxy-decanoyl-ACP → H2O + 8-methyl-trans-dec-2-enoyl-ACP in the cytosol. 8-methyl-3-hydroxy-decanoyl-ACP hydro-lyase (EC 4.2.1.0), no gene assigned.
- NADH + H+ + 8-methyl-trans-dec-2-enoyl-ACP → NAD + 8-methyl-decanoyl-ACP in the cytosol. 8-methyl-trans-dec-2-enoyl-ACP:NAD+ oxidoreductase (A-specific) (EC 1.3.1.0), no gene assigned.
- Malonyl-acyl-carrierprotein- + 8-methyl-decanoyl-ACP → CO2 + ACP + 10-methyl-3-oxo-dodecanoyl-ACP in the cytosol. 8-methyl-decanoyl-ACP:malonyl-[acyl-carrier-protein] C-acyltransferase (decarboxylating) (EC 2.3.1.0), no gene assigned.
- NADPH + H+ + 10-methyl-3-oxo-dodecanoyl-ACP ⇌ NADP + 10-methyl-3-hydroxy-dodecanoyl-ACP in the cytosol. 10-methyl-3-oxo-dodecanoyl-ACP:NADP+ oxidoreductase (EC 1.1.1.0), encoded by SDIMI_RS03695.
- 10-methyl-3-hydroxy-dodecanoyl-ACP → H2O + 10-methyl-trans-dodec-2-enoyl-ACP in the cytosol. 10-methyl-3-hydroxy-dodecanoyl-ACP hydro-lyase (EC 4.2.1.0), no gene assigned.
- NADPH + H+ + 10-methyl-trans-dodec-2-enoyl-ACP → NADP + 10-methyl-dodecanoyl-ACP in the cytosol. 10-methyl-trans-dodec-2-enoyl-ACP:NADP+ oxidoreductase (A-specific) (EC 1.3.1.0), no gene assigned.
- Malonyl-acyl-carrierprotein- + 10-methyl-dodecanoyl-ACP → CO2 + ACP + 12-methyl-3-oxo-tetra-decanoyl-ACP in the cytosol. 10-methyl-dodecanoyl-ACP:malonyl-[acyl-carrier-protein] C-acyltransferase (decarboxylating) (EC 2.3.1.0), no gene assigned.
- NADPH + H+ + 12-methyl-3-oxo-tetra-decanoyl-ACP ⇌ NADP + 12-methyl-3-hydroxy-tetra-decanoyl-ACP in the cytosol. 12-methyl-3-oxo-tetra-decanoyl-ACP:NADP+ oxidoreductase (EC 1.1.1.0), encoded by SDIMI_RS03695.
- 12-methyl-3-hydroxy-tetra-decanoyl-ACP → H2O + 12-methyl-trans-tetra-dec-2-enoyl-ACP in the cytosol. 12-methyl-3-hydroxy-tetra-decanoyl-ACP hydro-lyase (EC 4.2.1.0), no gene assigned.
- NADH + H+ + 12-methyl-trans-tetra-dec-2-enoyl-ACP → NAD + 12-methyl-tetra-decanoyl-ACP in the cytosol. 12-methyl-trans-tetra-dec-2-enoyl-ACP:NAD+ oxidoreductase (A-specific) (EC 1.3.1.0), no gene assigned.
- Malonyl-acyl-carrierprotein- + 12-methyl-tetra-decanoyl-ACP → CO2 + ACP + 14-methyl-3-oxo-hexa-decanoyl-ACP in the cytosol. 12-methyl-tetra-decanoyl-ACP:malonyl-[acyl-carrier-protein] C-acyltransferase (decarboxylating) (EC 2.3.1.0), no gene assigned.
- NADPH + H+ + 14-methyl-3-oxo-hexa-decanoyl-ACP ⇌ NADP + 14-methyl-3-hydroxy-hexa-decanoyl-ACP in the cytosol. 14-methyl-3-oxo-hexa-decanoyl-ACP:NADP+ oxidoreductase (EC 1.1.1.0), encoded by SDIMI_RS03695.
- 14-methyl-3-hydroxy-hexa-decanoyl-ACP → H2O + 14-methyl-trans-hexa-dec-2-enoyl-ACP in the cytosol. 14-methyl-3-hydroxy-hexa-decanoyl-ACP hydro-lyase (EC 4.2.1.0), no gene assigned.
- NADPH + H+ + 14-methyl-trans-hexa-dec-2-enoyl-ACP → NADP + 14-methyl-hexa-decanoyl-ACP in the cytosol. 14-methyl-trans-hexa-dec-2-enoyl-ACP:NADP+ oxidoreductase (A-specific) (EC 1.3.1.0), no gene assigned.
- CoA + 2 H+ + 14-methyl-hexa-decanoyl-ACP → fa12coa + ACP in the cytosol. 14-methyl-hexa-decanoyl-ACP:[acyl-carrier-protein] transferase (EC 2.3.1.0), no gene assigned.
- fa12coa + 1-anteisoheptadecanoyl-sn-glycerol 3-phosphate → CoA + H+ + 1,2-dianteisoheptadecanoyl-sn-glycerol 3-phosphate in the cytosol. anteisoheptadecanoyl-1-acylglycerol-3-phosphate O-acyltransferase (EC 2.3.1.51), encoded by SDIMI_RS03120.
- Glycerol-3-phosphate + fa12coa → CoA + 1-anteisoheptadecanoyl-sn-glycerol 3-phosphate in the cytosol. anteisoheptadecanoyl-glycerol-3-phosphate O-acyltransferase (EC 2.3.1.15), encoded by SDIMI_RS02175 and SDIMI_RS03500.
- O2 + 2 2-Octaprenylphenol → 2 2-Octaprenyl-6-hydroxyphenol in the cytosol. 2-octaprenylphenol hydroxylase, no gene assigned.
- H2O + Tetradecenoyl-ACP → HMA in the cytosol. (3R)-3-Hydroxypalmitoyl-[acyl-carrier-protein] hydro-lyase, no gene assigned.
- 2 Phosphatidylglycerol dioctadecanoyl → Glycerol + Stearoylcardiolipin (B. subtilis) in the cytosol. stearoyl-cardiolipin synthase, no gene assigned.
- 2 Hydantoin-propionate → O2 + 2 H+ + 2 4-Imidazolone-5-propanoate in the cytosol. rxn00050 (EC 1.14.13.-), no gene assigned.
- 2 H2O + NADP + H+ + 2 Citrulline + 2 NO → NADPH + 3 O2 + 2 L-Arginine in the cytosol. L-Arginine,NADPH:oxygen oxidoreductase (nitric-oxide-forming) (EC 1.14.13.39), no gene assigned.
- Allantoate → H2O + Allantoin in the cytosol. Allantoin amidohydrolase (EC 3.5.2.5), no gene assigned.
- S-Adenosyl-L-methionine + Putrescine → CO2 + 5-Methylthioadenosine + Spermidine in the cytosol. Spermidine synthase, no gene assigned.
- S-Adenosyl-homocysteine + H+ + 5-Methyltetrahydropteroyltri-L-glutamate → S-Adenosyl-L-methionine + Tetrahydropteroyltri-L-glutamate in the cytosol. Methyltransferase (EC 2.1.1.-), no gene assigned.
- NADH + L-Serine + H+ + Tetrahydropteroyltri-L-glutamate → H2O + NAD + Glycine + 5-Methyltetrahydropteroyltri-L-glutamate in the cytosol. 5-methyltetrahydropteroyltri-l-glutamate synthesis, no gene assigned.

Genes: SDIMI_RS00020, SDIMI_RS01240, SDIMI_RS00015, SDIMI_RS02005, SDIMI_RS00490, SDIMI_RS03490, SDIMI_RS00005, SDIMI_RS02015, SDIMI_RS00575, SDIMI_RS01245, SDIMI_RS00035, SDIMI_RS00110, SDIMI_RS00050, SDIMI_RS02975, SDIMI_RS03660, SDIMI_RS03925, SDIMI_RS04115, SDIMI_RS03070, SDIMI_RS00325, SDIMI_RS03700, SDIMI_RS02175, SDIMI_RS03500, SDIMI_RS03060, SDIMI_RS03020, SDIMI_RS03120, SDIMI_RS03695, SDIMI_RS01105, SDIMI_RS03580, SDIMI_RS03495, SDIMI_RS01810, SDIMI_RS03900, SDIMI_RS00225, SDIMI_RS01710, SDIMI_RS04415, SDIMI_RS00220, SDIMI_RS01490, SDIMI_RS02970, SDIMI_RS01475, SDIMI_RS03295, SDIMI_RS03280, SDIMI_RS00150, SDIMI_RS04010, SDIMI_RS03940, SDIMI_RS01600, SDIMI_RS04360, SDIMI_RS04135, SDIMI_RS01160, SDIMI_RS04420, SDIMI_RS02385, SDIMI_RS00120, SDIMI_RS04205, SDIMI_RS04060, SDIMI_RS03955, SDIMI_RS03840, SDIMI_RS03845, SDIMI_RS03905, SDIMI_RS00585, SDIMI_RS03895, SDIMI_RS03965, SDIMI_RS03980, SDIMI_RS01085, SDIMI_RS03290, SDIMI_RS04015, SDIMI_RS03530, SDIMI_RS02070, SDIMI_RS03985, SDIMI_RS01495, SDIMI_RS00205, SDIMI_RS01180, SDIMI_RS03910, SDIMI_RS01100, SDIMI_RS04025, SDIMI_RS00105, SDIMI_RS04250, SDIMI_RS04005, SDIMI_RS00115, SDIMI_RS03945, SDIMI_RS00590, SDIMI_RS03745, SDIMI_RS02400, SDIMI_RS01770, SDIMI_RS03715, SDIMI_RS04030, SDIMI_RS00025, SDIMI_RS01930, SDIMI_RS00470, SDIMI_RS01010, SDIMI_RS00210, SDIMI_RS03975, SDIMI_RS03685, SDIMI_RS04040, SDIMI_RS04035, SDIMI_RS00760, SDIMI_RS01925, SDIMI_RS03180, SDIMI_RS03970, SDIMI_RS03915, SDIMI_RS04000, SDIMI_RS01090, SDIMI_RS03950, SDIMI_RS00090, SDIMI_RS04020, SDIMI_RS04140, SDIMI_RS04550, SDIMI_RS00185, SDIMI_RS03075, SDIMI_RS00060, SDIMI_RS04300, SDIMI_RS03960, SDIMI_RS02520, SDIMI_RS02755, SDIMI_RS02720, SDIMI_RS03345, SDIMI_RS04080, SDIMI_RS02500, SDIMI_RS02905, SDIMI_RS00660